GCA_013393365.1 (dienerlab/2026_strain_course): D-galactose degradation I (Leloir pathway)
Organism: an organism or community that the file does not name
8 reactions and 4 genes.

1. UDPglucose 4-epimerase (rxn00214_c0), EC 5.1.3.2
   UDP-glucose ⇌ UDP-galactose  (cytosol)
   Genes: AP022321_1_1145 or AP022321_1_1148
   MetaNetX MNXR105057

2. UDP-N-acetyl-D-glucosamine 4-epimerase (rxn00295_c0), EC 5.1.3.2
   UDP-N-acetylglucosamine ⇌ UDP-N-acetyl-D-galactosamine  (cytosol)
   Genes: AP022321_1_1145 or AP022321_1_1148
   KEGG R00418; MetaNetX MNXR105027

3. alpha-D-Glucose 1-phosphate 1,6-phosphomutase (rxn00704_c0), EC 5.4.2.2
   Glucose-1-phosphate ⇌ D-glucose-6-phosphate  (cytosol)
   Genes: AP022321_1_1503
   KEGG R08639; MetaNetX MNXR102548

4. D-Ribose 1,5-phosphomutase (rxn00778_c0), EC 5.4.2.2
   Ribose 1-phosphate ⇌ ribose-5-phosphate  (cytosol)
   Genes: AP022321_1_1040 or AP022321_1_1503
   MetaNetX MNXR106810

5. dTDPglucose 4-epimerase (rxn02138_c0), EC 5.1.3.2
   dTDPglucose ⇌ dTDP-galactose  (cytosol)
   Genes: AP022321_1_1145 or AP022321_1_1148
   KEGG R02984; MetaNetX MNXR107867

6. alpha-D-Hexose 1-phosphate 1,6-phosphomutase (rxn02379_c0), EC 5.4.2.2
   alpha-D-Hexose 1-phosphate ⇌ alpha-D-Hexose 6-phosphate  (cytosol)
   Genes: AP022321_1_1503
   KEGG R03319; MetaNetX MNXR108091

7. alpha-D-glucose 1,6-phosphomutase (rxn12204_c0), EC 5.4.2.2
   Glucose-1-phosphate ⇌ beta-D-Glucose 6-phosphate  (cytosol)
   Genes: AP022321_1_1503

8. D-Ribose 1,5-phosphomutase (rxn15115_c0), EC 5.4.2.2
   Ribose 1-phosphate ⇌ alpha-D-Ribose 5-phosphate  (cytosol)
   Genes: AP022321_1_1040 or AP022321_1_1503